dipicolinate biosynthesis in an organism or community that the file does not name
Subsystem of R_intestinalis_L182 (cumbof/muODE), a genome-scale metabolic model of an organism or community that the file does not name. It holds 3 reactions and 3 genes.

1. ATP:L-aspartate 4-phosphotransferase, EC 2.7.2.4
   ATP + L-Aspartate <-> ADP + 4-Phospho-L-aspartate  (cytosol)
   Genes: LR027880_1_695

2. L-Aspartate-4-semialdehyde:NADP+ oxidoreductase (phosphorylating), EC 1.2.1.11
   Phosphate + NADP + L-Aspartate4-semialdehyde <-> H+ + NADPH + 4-Phospho-L-aspartate  (cytosol)
   Genes: LR027880_1_1750

3. L-Aspartate-4-semialdehyde hydro-lyase (adding pyruvate and cyclizing), EC 4.3.3.7
   Pyruvate + L-Aspartate4-semialdehyde -> H2O + H+ + (2S,4S)-4-Hydroxy-2,3,4,5-tetrahydrodipicolinate  (cytosol)
   Genes: LR027880_1_2845